One subsystem of AGORA2 Ruminococcaceae nov ERR1022336, a genome-scale metabolic model of Ruminococcaceae nov ERR1022336, version 2.01: 18 reactions and 2 genes.

1. Hydrolysis of L-alanyl-L-aspartate, EC 3.4.11.23
   L-alanyl-L-aspartate + H2O <=> L-alanine + L-aspartate  (cytosol)
   Genes: ERR1022336.contigs.RAST.CDS.380 or ERR1022336.contigs.RAST.CDS.1163

2. Hydrolysis of L-alanyl-L-glutamine, EC 3.4.11.23
   L-alanyl-L-glutamine + H2O <=> L-alanine + L-glutamine  (cytosol)
   Genes: ERR1022336.contigs.RAST.CDS.380 or ERR1022336.contigs.RAST.CDS.1163

3. Hydrolysis of L-alanyl-L-glutamate, EC 3.4.11.23
   L-alanyl-L-glutamate + H2O <=> L-alanine + L-glutamate  (cytosol)
   Genes: ERR1022336.contigs.RAST.CDS.380 or ERR1022336.contigs.RAST.CDS.1163

4. Hydrolysis of L-alanylglycine, EC 3.4.11.23
   L-alanylglycine + H2O <=> L-alanine + Glycine  (cytosol)
   Genes: ERR1022336.contigs.RAST.CDS.380 or ERR1022336.contigs.RAST.CDS.1163

5. Hydrolysis of L-alanyl-L-histidine, EC 3.4.11.23
   L-alanyl-L-histidine + H2O <=> L-alanine + L-histidine  (cytosol)
   Genes: ERR1022336.contigs.RAST.CDS.380 or ERR1022336.contigs.RAST.CDS.1163

6. Hydrolysis of L-alanyl-L-leucine, EC 3.4.11.23
   L-alanyl-L-leucine + H2O <=> L-alanine + L-leucine  (cytosol)
   Genes: ERR1022336.contigs.RAST.CDS.380 or ERR1022336.contigs.RAST.CDS.1163

7. Hydrolysis of L-alanyl-L-threonine, EC 3.4.11.23
   L-alanyl-L-threonine + H2O <=> L-alanine + L-threonine  (cytosol)
   Genes: ERR1022336.contigs.RAST.CDS.380 or ERR1022336.contigs.RAST.CDS.1163

8. Hydrolysis of L-methionyl-L-alanine, EC 3.4.11.23
   H2O + L-methionyl-L-alanine <=> L-alanine + L-methionine  (cytosol)
   Genes: ERR1022336.contigs.RAST.CDS.380 or ERR1022336.contigs.RAST.CDS.1163

9. Hydrolysis of Glycyl-L-methionine, EC 3.4.11.23
   Glycyl-L-methionine + H2O <=> Glycine + L-methionine  (cytosol)
   Genes: ERR1022336.contigs.RAST.CDS.380 or ERR1022336.contigs.RAST.CDS.1163

10. Hydrolysis of Glycyl-L-asparagine, EC 3.4.11.23
   Glycyl-L-asparagine + H2O <=> L-asparagine + Glycine  (cytosol)
   Genes: ERR1022336.contigs.RAST.CDS.380 or ERR1022336.contigs.RAST.CDS.1163

11. Hydrolysis of Glycyl-L-aspartate, EC 3.4.11.23
   Glycyl-L-aspartate + H2O <=> L-aspartate + Glycine  (cytosol)
   Genes: ERR1022336.contigs.RAST.CDS.380 or ERR1022336.contigs.RAST.CDS.1163

12. Hydrolysis of Glycyl-L-glutamine, EC 3.4.11.23
   Glycyl-L-glutamine + H2O <=> L-glutamine + Glycine  (cytosol)
   Genes: ERR1022336.contigs.RAST.CDS.380 or ERR1022336.contigs.RAST.CDS.1163

13. Hydrolysis of Glycyl-L-glutamate, EC 3.4.11.23
   Glycyl-L-glutamate + H2O <=> L-glutamate + Glycine  (cytosol)
   Genes: ERR1022336.contigs.RAST.CDS.380 or ERR1022336.contigs.RAST.CDS.1163

14. Hydrolysis of Glycylleucine, EC 3.4.11.2
   Glycylleucine + H2O <=> Glycine + L-leucine  (cytosol)
   Genes: ERR1022336.contigs.RAST.CDS.380 or ERR1022336.contigs.RAST.CDS.1163

15. Hydrolysis of Glycylphenylalanine, EC 3.4.11.2
   Glycylphenylalanine + H2O <=> Glycine + L-phenylalanine  (cytosol)
   Genes: ERR1022336.contigs.RAST.CDS.380 or ERR1022336.contigs.RAST.CDS.1163

16. Hydrolysis of Prolylglycine, EC 3.4.13.18
   Glycylproline + H2O <=> Glycine + L-proline  (cytosol)
   Genes: ERR1022336.contigs.RAST.CDS.380 or ERR1022336.contigs.RAST.CDS.1163

17. Hydrolysis of Glycyl-L-tyrosine, EC 3.4.11.23
   Glycyl-L-tyrosine + H2O <=> Glycine + L-tyrosine  (cytosol)
   Genes: ERR1022336.contigs.RAST.CDS.380 or ERR1022336.contigs.RAST.CDS.1163

18. Gly-Cys aminopeptidase
   Gly-Cys + H2O => L-cysteine + Glycine  (cytosol)
   Genes: ERR1022336.contigs.RAST.CDS.380 or ERR1022336.contigs.RAST.CDS.1163

Subsystem: Peptide metabolism